dTDP-N-acetylthomosamine biosynthesis in an organism or community that the file does not name
Subsystem of GCA_000012845.1 (dienerlab/2026_strain_course), a genome-scale metabolic model of an organism or community that the file does not name. It holds 4 reactions and 6 genes.

1. dTTP:alpha-D-glucose-1-phosphate thymidylyltransferase, EC 2.7.7.24
   Glucose-1-phosphate + TTP <-> PPi + dTDPglucose  (cytosol)
   Genes: CP000140_1_648

2. dTDPglucose 4,6-hydro-lyase, EC 4.2.1.46
   dTDPglucose -> H2O + dTDP-4-oxo-6-deoxy-D-glucose  (cytosol)
   Genes: CP000140_1_1862 or CP000140_1_3655

3. dTDP-4-amino-4,6-dideoxy-D-galactose:2-oxoglutarate aminotransferase, EC 2.6.1.33
   2-Oxoglutarate + dTDP-4-amino-4,6-dideoxy-D-galactose <-> L-Glutamate + dTDP-4-oxo-6-deoxy-D-glucose  (cytosol)
   Genes: CP000140_1_2806

4. dTDP-4-amino-4,6-dideoxy-D-glucose acetyltransferase, EC 4.6.1.12
   Acetyl-CoA + dTDP-4-amino-4,6-dideoxy-D-galactose -> H+ + CoA + dTDP-4-acetamido-4,6-dideoxy-D-galactose  (cytosol)
   Genes: CP000140_1_1795 or CP000140_1_2600

Genes: CP000140_1_648, CP000140_1_1862, CP000140_1_3655, CP000140_1_2806, CP000140_1_1795, CP000140_1_2600